Cardiolipin Biosynthesis CL(16:0/20:4(5Z,8Z,11Z,14Z)/14:0/16:1(9Z)) (SMP0281713)

Organism: Mus musculus
Category: Metabolite Pathway / Metabolic

Reactions among these elements:
1. Dihydroxyacetone phosphate + NADH => Glycerol 3-phosphate + NAD; enzyme: Glycerol-3-phosphate dehydrogenase [NAD(+)], cytoplasmic (Gpd1)
2. LysoPA(16:0/0:0) + Arachidonyl-CoA => PA(16:0/20:4(5Z,8Z,11Z,14Z)) + Coenzyme A; enzyme: 1-Acyl-sn-glycerol-3-phosphate acyltransferase epsilon (Agpat5)
3. Cytidine triphosphate + PA(16:0/20:4(5Z,8Z,11Z,14Z)) => Pyrophosphate + CDP-DG(16:0/20:4(5Z,8Z,11Z,14Z)); enzyme: Phosphatidate cytidylyltransferase 2 (Cds2)
4. CDP-DG(16:0/20:4(5Z,8Z,11Z,14Z)) + Glycerol 3-phosphate => PGP(16:0/20:4(5Z,8Z,11Z,14Z)) + Cytidine monophosphate; enzyme: CDP-diacylglycerol--glycerol-3-phosphate 3-phosphatidyltransferase, mitochondrial (Pgs1)

Proteins:
Glycerol-3-phosphate dehydrogenase [NAD(+)], cytoplasmic (Gpd1, P13707); Glycerol-3-phosphate dehydrogenase [NAD(+)], cytoplasmic (Gpd1, Q5DTS5); 1-Acyl-sn-glycerol-3-phosphate acyltransferase epsilon (Agpat5, Q9D1E8); 1-acyl-sn-glycerol-3-phosphate acyltransferase epsilon (Agpat5, Q8CGN6); Phosphatidate cytidylyltransferase 2 (Cds2, Q99L43); Phosphatidate cytidylyltransferase 2 (Cds2, Q6NSU1); CDP-diacylglycerol--glycerol-3-phosphate 3-phosphatidyltransferase, mitochondrial (Pgs1, Q8BHF7); CDP-diacylglycerol--glycerol-3-phosphate 3-phosphatidyltransferase, mitochondrial (Pgs1, Q8R4R7); Phosphatidylglycerophosphatase and protein-tyrosine phosphatase 1 (Ptpmt1, Q66GT5); Phosphatidylglycerophosphatase and protein-tyrosine phosphatase 1 (Ptpmt1, Q9D622); Glycerol-3-phosphate acyltransferase; Cardiolipin synthase

Genes in the diagram:
Gpam, Crls1

Metabolites:
Arachidonyl-CoA; CDP-DG(14:0/16:1(9Z)); CDP-DG(16:0/20:4(5Z,8Z,11Z,14Z)); Coenzyme A; Cytidine monophosphate; Cytidine triphosphate; Dihydroxyacetone phosphate; Glycerol 3-phosphate; Hydrogen Ion; LysoPA(16:0/0:0); NAD; NADH; PA(16:0/20:4(5Z,8Z,11Z,14Z)); PG(16:0/16:0); PGP(16:0/20:4(5Z,8Z,11Z,14Z)); Phosphate; Pyrophosphate; Water

Summary:
Cardiolipin (CL) is an important component of the inner mitochondrial membrane where it constitutes about 20% of the total lipid composition. It is essential for the optimal function of numerous enzymes that are involved in mitochondrial energy metabolism (Wikipedia). Cardiolipin biosynthesis occurs mainly in the mitochondria, but there also exists an alternative synthesis route for CDP-diacylglycerol that takes place in the endoplasmic reticulum. This second route may supplement this pathway. All membrane-localized enzymes are coloured dark green in the image. First, dihydroxyacetone phosphate (or glycerone phosphate) from glycolysis is used by the cytosolic enzyme glycerol-3-phosphate dehydrogenase [NAD(+)] to synthesize sn-glycerol 3-phosphate. Second, the mitochondrial outer membrane enzyme glycerol-3-phosphate acyltransferase esterifies an acyl-group to the sn-1 position of sn-glycerol 3-phosphate to form 1-acyl-sn-glycerol 3-phosphate (lysophosphatidic acid or LPA). Third, the enzyme 1-acyl-sn-glycerol-3-phosphate acyltransferase converts LPA into phosphatidic acid (PA or 1,2-diacyl-sn-glycerol 3-phosphate) by esterifying an acyl-group to the sn-2 position of the glycerol backbone. PA is then transferred to the inner mitochondrial membrane to continue cardiolipin synthesis. Fourth, magnesium-dependent phosphatidate cytidylyltransferase catalyzes the conversion of PA into CDP-diacylglycerol. Fifth, CDP-diacylglycerol--glycerol-3-phosphate 3-phosphatidyltransferase synthesizes phosphatidylglycerophosphate (PGP). Sixth, phosphatidylglycerophosphatase and protein-tyrosine phosphatase dephosphorylates PGP to form phosphatidylglycerol (PG). Last, cardiolipin synthase catalyzes the synthesis of cardiolipin by transferring a phosphatidyl group from a second CDP-diacylglycerol to PG. It requires a divalent metal cation cofactor.

References:
PMID 3027100, PMID 3755721, PMID 3015943, PMID 1721057, PMID 16682971, PMID 16141072